One subsystem of Path2Models BMID000000141721, a genome-scale metabolic model of Thermoanaerobacter sp. (strain X513): 24 reactions and 18 genes.
The model assigns no subsystems; reactions are grouped by the KEGG pathway of their KEGG reaction, so a group may be only a fragment of its pathway. Arrows are two-way because the pipeline did not curate directions.

reaction | equation | compartment | EC | gene rule | PMID
R03898 | H2O + citraconate(2-) <-> D-erythro-3-methylmalate(2-) | intracellular | 4.2.1.35 | Thet_0016 or Thet_0017 | -
(2R,3S)-3-methylmalate:NAD+ oxidoreductase | NADH(2-) + CO(2) + 2-oxobutanoate <-> D-erythro-3-methylmalate(2-) + NAD(+) | intracellular | 1.1.1.85, 1.1.1.n5 | Thet_0018 | -
L-leucine:NAD+ oxidoreductase (deaminating) | H(+) + NADH(2-) + NH4(+) + 4-methyl-2-oxopentanoate <-> L-leucine zwitterion + H2O + NAD(+) | intracellular | 1.4.1.9 | Thet_1979 or Thet_0836 | -
L-Leucine:2-oxoglutarate aminotransferase | 4-methyl-2-oxopentanoate + L-glutamate <-> L-leucine zwitterion + 2-oxoglutarate | intracellular | 2.6.1.42, 2.6.1.6, 2.6.1.67 | Thet_0836 or Thet_1979 or MetaCyc_GHR1_868_MONOMER | -
L-Valine:2-oxoglutarate aminotransferase | 3-methyl-2-oxobutanoate + L-glutamate <-> L-valine zwitterion + 2-oxoglutarate | intracellular | 2.6.1.42, 2.6.1.6 | Thet_0836 or Thet_1979 or MetaCyc_GHR1_868_MONOMER | -
L-Isoleucine:2-oxoglutarate aminotransferase | 2-oxoglutarate + L-isoleucine zwitterion <-> (S)-3-methyl-2-oxovalerate + L-glutamate | intracellular | 2.6.1.42, 2.6.1.67 | Thet_0836 or Thet_1979 or MetaCyc_GHR1_868_MONOMER | -
(R)-2,3-Dihydroxy-3-methylpentanoate hydro-lyase | H2O + (S)-3-methyl-2-oxovalerate <-> (2R,3R)-2,3-dihydroxy-3-methylpentanoate | intracellular | 4.2.1.9 | Thet_0019 or MetaCyc_GHR1_19_MONOMER | -
(R)-2,3-Dihydroxy-3-methylpentanoate:NADP+ oxidoreductase (isomerizing) | H(+) + (R)-3-hydroxy-3-methyl-2-oxopentanoate + NADPH <-> (2R,3R)-2,3-dihydroxy-3-methylpentanoate + NADP(+) | intracellular | 1.1.1.86 | Thet_0014 | -
(R)-2,3-Dihydroxy-3-methylbutanoate:NADP+ oxidoreductase (isomerizing) | H(+) + 3-hydroxy-3-methyl-2-oxobutanoate + NADPH <-> NADP(+) + 2,3-dihydroxy-3-methylbutanoate | intracellular | 1.1.1.86 | Thet_0014 | -
2,3-Dihydroxy-3-methylbutanoate hydro-lyase | 2,3-dihydroxy-3-methylbutanoate <-> H2O + 3-methyl-2-oxobutanoate | intracellular | 4.2.1.9 | Thet_0019 or MetaCyc_GHR1_19_MONOMER | -
acetyl-CoA:3-methyl-2-oxobutanoate C-acetyltransferase (thioester-hydrolysing, carboxymethyl-forming) | H2O + acetyl-CoA(4-) + 3-methyl-2-oxobutanoate <-> H(+) + CoA + (2S)-2-isopropylmalate(2-) | intracellular | 2.3.3.13, 4.1.3.12 | Thet_0015 or Thet_1706 or MetaCyc_GHR1_1759_MONOMER | -
2-Isopropylmalate hydro-lyase | (2S)-2-isopropylmalate(2-) <-> 2-isopropylmaleate(2-) + H2O | intracellular | 4.2.1.33 | Thet_0016 or Thet_0017 or MetaCyc_GHR1_16_MONOMER or MetaCyc_GHR1_17_MONOMER | -
3-Isopropylmalate hydro-lyase | (2R,3S)-3-isopropylmalate(2-) <-> 2-isopropylmaleate(2-) + H2O | intracellular | 4.2.1.33 | Thet_0016 or Thet_0017 or MetaCyc_GHR1_16_MONOMER or MetaCyc_GHR1_17_MONOMER | -
L-Valine:NAD+ oxidoreductase(deaminating) | H(+) + NADH(2-) + NH4(+) + 3-methyl-2-oxobutanoate <-> L-valine zwitterion + H2O + NAD(+) | intracellular | 1.4.1.23, 1.4.1.9 | Thet_1979 or Thet_0836 | -
3-Isopropylmalate:NAD+ oxidoreductase | H(+) + NADH(2-) + (2S)-2-isopropyl-3-oxosuccinate(2-) <-> NAD(+) + (2R,3S)-3-isopropylmalate(2-) | intracellular | 1.1.1.85 | Thet_0018 or MetaCyc_GHR1_18_MONOMER | -
L-Isoleucine:NAD+ oxidoreductase(deaminating) | H2O + L-isoleucine zwitterion + NAD(+) <-> H(+) + NADH(2-) + NH4(+) + (S)-3-methyl-2-oxovalerate | intracellular | 1.4.1.9 | Thet_1979 or Thet_0836 | -
L-threonine ammonia-lyase (2-oxobutanoate-forming) | NH4(+) + 2-oxobutanoate <-> L-threonine zwitterion | intracellular | 4.3.1.19 | - | -
L-Valine:pyruvate aminotransferase | 3-methyl-2-oxobutanoate + L-alanine zwitterion <-> L-valine zwitterion + pyruvate | intracellular | 2.6.1.66 | Thet_0836 or Thet_1979 | -
pyruvate:2-oxobutanoate acetaldehydetransferase (decarboxylating) | H(+) + 2-oxobutanoate + pyruvate <-> (S)-2-hydroxy-2-ethyl-3-oxobutanoate + CO(2) | intracellular | 2.2.1.6, 4.1.3.18 | Thet_0013 or Thet_0020 or MetaCyc_GHR1_13_MONOMER | -
(S)-2-Aceto-2-hydroxybutanoate:NADP+ oxidoreductase (isomerizing) | (S)-2-hydroxy-2-ethyl-3-oxobutanoate <-> (R)-3-hydroxy-3-methyl-2-oxopentanoate | intracellular | 1.1.1.86, 5.4.99.3 | Thet_0014 | -
pyruvate:pyruvate acetaldehydetransferase (decarboxylating) | H(+) + 2 pyruvate <-> CO(2) + 2-acetyllactate | intracellular | 2.2.1.6, 4.1.3.18 | Thet_0013 or Thet_0020 or MetaCyc_GHR1_13_MONOMER | -
2-Acetolactate methylmutase | 3-hydroxy-3-methyl-2-oxobutanoate <-> 2-acetyllactate | intracellular | 1.1.1.86, 5.4.99.3 | Thet_0014 | -
R01652 | H(+) + (2S)-2-isopropyl-3-oxosuccinate(2-) <-> CO(2) + 4-methyl-2-oxopentanoate | intracellular | 1.1.1.85 | Thet_0018 | -
(R)-2-Methylmalate hydro-lyase | H2O + citraconate(2-) <-> D-citramalate(2-) | intracellular | 4.2.1.35 | Thet_0016 or Thet_0017 | -

Subsystem: Valine, leucine and isoleucine biosynthesis